EMBL GEMs Eubacterium limosum ATCC 8486: Amino acids and related molecules
Organism: Eubacterium limosum ATCC 8486
11 reactions and 8 genes.
The model file names no subsystems; reactions are grouped by the subsystem or pathway that their identifiers have in BiGG, VMH, KEGG or MetaCyc, so a group may be only a fragment of its pathway.

1. Tetrahydrodipicolinate acetyltransferase (APATi), EC 2.3.1.-, 2.3.1.89
   Acetyl-CoA + H2O + 2,3,4,5-Tetrahydrodipicolinate => CoA + N Acetyl L 2 amino 6 oxopimelate  (cytosol)
   Genes: B2M23_RS19435

2. Acetyl L L diaminopimelate aminotransferase (APTA1i)
   L-Glutamate + N Acetyl L 2 amino 6 oxopimelate => 2-Oxoglutarate + N6 Acetyl LL 2 6 diaminopimelate  (cytosol)
   Genes: B2M23_RS04450

3. N6 acetyl LL 2 6 diaminoheptanedioate amidohydrolase (ADPDA)
   H2O + N6 Acetyl LL 2 6 diaminopimelate <=> LL-2,6-Diaminoheptanedioate + Acetate  (cytosol)
   Genes: B2M23_RS10350

4. Dihydroxy acid dehydratase  2 3 dihydroxy 3 methylpentanoate (DHAD3)
   (R)-2,3-Dihydroxy-3-methylpentanoate => H2O + R 2 Oxo 3 methylpentanoate  (cytosol)

5. Isoleucine dehydrogenase (ILEDHr), EC 1.4.1.20, 1.4.1.9
   H2O + L-Isoleucine + NAD+ <=> H+ + NADH + Ammonium + R 2 Oxo 3 methylpentanoate  (cytosol)
   Genes: B2M23_RS09080

6. Imidazoleglycerol phosphate dehydratase (IGPDH_1), EC 4.2.1.19
   D-erythro-1-(Imidazol-4-yl)glycerol 3-phosphate + H+ => H2O + 3-(Imidazol-4-yl)-2-oxopropyl phosphate  (cytosol)
   Genes: hisB

7. Ornithine carbamoyltransferase (OCBT_1), EC 2.1.3.3
   Carbamoyl phosphate + L Ornithine <=> L-Citrulline + H+ + Phosphate  (cytosol)
   Genes: ygeW

8. Phosphoribosyl AMP cyclohydrolase (PRAMPC_1), EC 3.5.4.19
   H+ + H2O + 1-(5-Phosphoribosyl)-AMP => 1-(5-Phosphoribosyl)-5-[(5-phosphoribosylamino)methylideneamino]imidazole-4-carboxamide  (cytosol)
   Genes: hisIE

9. O succinylhomoserine lyase  methanethiol (SHSL3), EC 4.2.99.9
   O-Succinyl-L-homoserine + Methanethiol => H+ + L-Methionine + Succinate  (cytosol)

10. L methionine R oxide  H2O2 (METSR_R2)
   Hydrogen peroxide + L-Methionine => H2O + L methionine R oxide  (cytosol)
   Genes: WP_038352726.1

11. L methionine R oxide reductase  trdrd (METSR_R1)
   Reduced thioredoxin + L methionine R oxide => H2O + L-Methionine + Oxidized thioredoxin  (cytosol)
   Genes: WP_038352726.1

Genes: B2M23_RS10350, B2M23_RS19435, B2M23_RS04450, hisB, B2M23_RS09080, WP_038352726.1, ygeW, hisIE